filtered-Reactions.tbl (DriesClose/Validation-PaRMMoSaHN): L-ascorbate biosynthesis VI (engineered pathway)
Organism: an organism or community that the file does not name
3 reactions and 3 genes.

reaction | equation | compartment | EC | gene rule | PMID
2-dehydro-D-gluconate:NADP+ 2-oxidoreductase | NADP + 2-Dehydro-D-gluconate <-> H+ + NADPH + 2,5-diketo-D-gluconate | cytosol | 1.1.1.274 | MAHDIM_01965 or MAHDIM_07010 or MAHDIM_10890 | -
2-dehydro-L-idonate:NADP+ 5-oxidoreductase | H+ + NADPH + 2,5-diketo-D-gluconate <-> NADP + 2-Dehydro-L-gulonate | cytosol | 1.1.1.274 | MAHDIM_01965 or MAHDIM_07010 or MAHDIM_10890 | -
2-dehydro-L-idonate:NADP+ 5-oxidoreductase | NADP + 2-Dehydro-D-galactonate <-> H+ + NADPH + 2,5-diketo-D-gluconate | cytosol | 1.1.1.274 | MAHDIM_01965 or MAHDIM_07010 or MAHDIM_10890 | -